Benzoate degradation in Thermoanaerobacter sp. (strain X513)
Subsystem of Path2Models BMID000000141721, a genome-scale metabolic model of Thermoanaerobacter sp. (strain X513). It holds 5 reactions and 4 genes.
The model assigns no subsystems; reactions are grouped by the KEGG pathway of their KEGG reaction, so a group may be only a fragment of its pathway. Arrows are two-way because the pipeline did not curate directions.

1. Glutaconyl-1-CoA carboxy-lyase (MNXR8533_i), EC 1.3.8.6, 4.1.1.70
   H(+) + trans-glutaconyl-CoA ⇌ CO(2) + crotonoyl-CoA(4-)  (intracellular)
   Genes: MetaCyc_GHR1_1126_MONOMER

2. (S)-3-Hydroxybutanoyl-CoA hydro-lyase (MNXR1863_i), EC 4.2.1.-, 4.2.1.116, 4.2.1.17, 4.2.1.55
   H2O + crotonoyl-CoA(4-) ⇌ (S)-3-hydroxybutanoyl-CoA(4-)  (intracellular)

3. 4-Oxalocrotonate carboxy-lyase (MNXR59375_i), EC 4.1.1.77
   H(+) + (3E)-2-oxohex-3-enedioate ⇌ CO(2) + 2-Hydroxy-2,4-pentadienoate  (intracellular)

4. acetaldehyde:NAD+ oxidoreductase (CoA-acetylating) (MNXR353_i), EC 1.2.1.10
   H(+) + NADH(2-) + acetyl-CoA(4-) ⇌ CoA + acetaldehyde + NAD(+)  (intracellular)
   Genes: Thet_2299 or MetaCyc_GHR1_1034_MONOMER or MetaCyc_GHR1_1060_MONOMER

5. 2-Hydroxymuconate semialdehyde:NAD+ 6-oxidoreductase (MNXR55632_i), EC 1.2.1.-, 1.2.1.32, 1.2.1.85
   2-Hydroxymuconate semialdehyde + H2O + NAD(+) ⇌ H(+) + NADH(2-) + (3E)-2-oxohex-3-enedioate  (intracellular)
   Genes: MetaCyc_GHR1_1060_MONOMER

Genes: Thet_2299, MetaCyc_GHR1_1034_MONOMER, MetaCyc_GHR1_1060_MONOMER, MetaCyc_GHR1_1126_MONOMER